Path2Models BMID000000141950: DDT degradation
Organism: Campylobacter jejuni (strain RM1221)
2 reactions and 1 gene.
The model assigns no subsystems; reactions are grouped by the KEGG pathway of their KEGG reaction, so a group may be only a fragment of its pathway. Arrows are two-way because the pipeline did not curate directions.

1. R05395 (MNXR16065_i), EC 1.3.1.-
   H(+) + NADH(2-) + 2,3-dihydroxy-DDT ⇌ (1S,2S)-DDT-2,3-dihydrodiol + NAD(+)  (intracellular)
   Genes: CJE0412
   KEGG R05395

2. R05396 (MNXR16066_i), EC 1.3.1.-
   H(+) + 2,3-dihydroxy-DDT + NADPH ⇌ (1S,2S)-DDT-2,3-dihydrodiol + NADP(+)  (intracellular)
   Genes: CJE0412
   KEGG R05396